A KEGG organism pathway
Organism: Bacillus sp. 1s-1 (Prokaryotes > Bacteria > Bacilli > Bacillus)
Genes are placed on KEGG's reference pathway by orthology. The organism may not use every step.
Only part of this genome's gene assignments is listed here.

Reactions:
* Pyruvate + Thiamin diphosphate => 2-(alpha-Hydroxyethyl)thiamine diphosphate. Pyruvate + Thiamin diphosphate <=> 2-(alpha-Hydroxyethyl)thiamine diphosphate + CO2 (R00014, EC 1.2.4.1). Catalysed by pyruvate dehydrogenase E1 component subunit alpha: pdhA (CJO35_08260).
* 2-(alpha-Hydroxyethyl)thiamine diphosphate + Enzyme N6-(lipoyl)lysine <=> [Dihydrolipoyllysine-residue acetyltransferase] S-acetyldihydrolipoyllysine + Thiamin diphosphate (R03270, EC 1.2.4.1). Catalysed by pyruvate dehydrogenase E1 component subunit alpha: pdhA.
* Enzyme N6-(dihydrolipoyl)lysine <=> Enzyme N6-(lipoyl)lysine. Enzyme N6-(dihydrolipoyl)lysine + NAD+ <=> Enzyme N6-(lipoyl)lysine + NADH + H+ (R07618, EC 1.8.1.4). Catalysed by dihydrolipoyl dehydrogenase: lpdA (CJO35_04320), lpdA (CJO35_08275), lpdA (CJO35_12850).
* Acetyl-CoA <=> Acetyl phosphate. Acetyl-CoA + Orthophosphate <=> CoA + Acetyl phosphate (R00230, EC 2.3.1.8). Catalysed by phosphate acetyltransferase: pta (CJO35_19860).
* Oxaloacetate <=> (S)-Malate. (S)-Malate + NAD+ <=> Oxaloacetate + NADH + H+ (R00342, EC 1.1.1.37). Catalysed by malate dehydrogenase: mdh (CJO35_15270).
* Phosphoenolpyruvate => Pyruvate. ATP + Pyruvate <=> ADP + Phosphoenolpyruvate (R00200, EC 2.7.1.40). Catalysed by pyruvate kinase: pyk (CJO35_15300).
* Acetyl-CoA + Formate <=> Pyruvate. Acetyl-CoA + Formate <=> CoA + Pyruvate (R00212, EC 2.3.1.54). Catalysed by formate C-acetyltransferase: pflB (CJO35_10560).
* Pyruvate => Oxaloacetate. ATP + Pyruvate + HCO3- <=> ADP + Orthophosphate + Oxaloacetate (R00344, EC 6.4.1.1). Catalysed by pyruvate carboxylase: pyc (CJO35_08400).
* Acetyl-CoA => Malonyl-CoA. ATP + Acetyl-CoA + HCO3- <=> ADP + Orthophosphate + Malonyl-CoA (R00742, EC 6.4.1.2). Catalysed by acetyl-CoA carboxylase carboxyl transferase subunit beta: accD (CJO35_15315).
* Oxaloacetate <=> Phosphoenolpyruvate. ATP + Oxaloacetate <=> ADP + Phosphoenolpyruvate + CO2 (R00341, EC 4.1.1.49). Catalysed by phosphoenolpyruvate carboxykinase (ATP): pckA (CJO35_15920).
* Phosphoenolpyruvate => Pyruvate. Nucleoside triphosphate + Pyruvate <=> NDP + Phosphoenolpyruvate (R02320, EC 2.7.1.40). Catalysed by pyruvate kinase: pyk.
* (S)-Malate <=> Fumarate. (S)-Malate <=> Fumarate + H2O (R01082, EC 4.2.1.2). Catalysed by fumarate hydratase, class II: fumC (CJO35_17310).

This pathway is Pyruvate metabolism - Bacillus sp. 1s-1.
KEGG pathway bacj00620
Class: Metabolism > Carbohydrate metabolism

Modules complete in this genome:
* Phosphate acetyltransferase-acetate kinase pathway, acetyl-CoA => acetate (M00579)
